Oxidative Phosphorylation in an organism or community that the file does not name
Subsystem of Saldivar2024 - iAS473 - Methylacidiphilum fumariolicum - GEM (zoey-rw/soil_microbe_GEMs), a genome-scale metabolic model of an organism or community that the file does not name. It holds 8 reactions and 35 genes.
The model file names no subsystems; reactions are grouped by the subsystem or pathway that their identifiers have in BiGG, VMH, KEGG or MetaCyc, so a group may be only a fragment of its pathway.

1. Nitrite Reductase (NADH), EC 1.7.1.15
   3 NADH + nitrite + 5 H+ -> ammonium + 3 NAD+ + 2 H2O  (cytosol)
   Genes: nirB and KZZ20_RS08610

2. ATP synthase (four protons for one ATP) (periplasm), EC 7.1.2.2
   ADP [cytosol] + 4 H+ [periplasm] + phosphate [cytosol] -> ATP [cytosol] + 3 H+ [cytosol] + H2O [cytosol]
   Genes: KZZ20_RS05560 and KZZ20_RS05565 and KZZ20_RS05570 and KZZ20_RS05575 and KZZ20_RS05580 and KZZ20_RS05585 and KZZ20_RS05590 and KZZ20_RS05595

3. NAD(P) transhydrogenase (periplasm), EC 7.1.1.1
   NADH [cytosol] + NADP+ [cytosol] + H+ [periplasm] -> NADPH [cytosol] + NAD+ [cytosol] + H+ [cytosol]
   Genes: KZZ20_RS08450 and KZZ20_RS08455 and KZZ20_RS08460

4. Thioredoxin reductase (NADPH), EC 1.8.1.9
   NADPH + an oxidized thioredoxin + H+ -> NADP+ + a reduced thioredoxin  (cytosol)
   Genes: trxB

5. Polyphosphate kinase, EC 2.7.6.3
   6-(hydroxymethyl)-7,8-dihydropterin + ATP <-> AMP + (7,8-dihydropterin-6-yl)methyl diphosphate + H+  (cytosol)
   Genes: folK

6. NADH dehydrogenase (ubiquinone-8 & 3 protons) (periplasm), EC 7.1.1.2
   4 H+ [cytosol] + NADH [cytosol] + menaquinone-9 [periplasm] <-> NAD+ [cytosol] + 3 H+ [periplasm] + menaquinol-8 [periplasm]
   Genes: (KZZ20_RS00395 and KZZ20_RS00400 and nuoK and nuoL and KZZ20_RS00415 and KZZ20_RS00420) or (nuoB and KZZ20_RS00830 and nuoD and KZZ20_RS00840 and nuoF and KZZ20_RS00850 and KZZ20_RS00855)

7. Ubiquinol   cytochrome c reductase, EC 1.10.2.2
   2 an oxidized c-type cytochrome + menaquinol-8 -> 2 a reduced c-type cytochrome + 2 H+ + menaquinone-9  (periplasm)
   Genes: KZZ20_RS03945 and KZZ20_RS03940 and KZZ20_RS03935 and KZZ20_RS03930 and KZZ20_RS03925 and KZZ20_RS03920 and KZZ20_RS03915

8. NADPH Quinone Reductase (Menaquinone-8), EC 1.6.99.6
   menaquinone-9 [periplasm] + NADH [cytosol] + H+ [cytosol] -> NAD+ [cytosol] + menaquinol-8 [periplasm]
   Genes: (KZZ20_RS00395 and KZZ20_RS00400 and nuoK and nuoL and KZZ20_RS00415 and KZZ20_RS00420) or (nuoB and KZZ20_RS00830 and nuoD and KZZ20_RS00840 and nuoF and KZZ20_RS00850 and KZZ20_RS00855)

Genes: nirB, KZZ20_RS08610, KZZ20_RS05560, KZZ20_RS05565, KZZ20_RS05570, KZZ20_RS05575, KZZ20_RS05580, KZZ20_RS05585, KZZ20_RS05590, KZZ20_RS05595, KZZ20_RS08450, KZZ20_RS08455, KZZ20_RS08460, trxB, KZZ20_RS00395, KZZ20_RS00400, nuoK, nuoL, KZZ20_RS00415, KZZ20_RS00420, nuoB, KZZ20_RS00830, nuoD, KZZ20_RS00840, nuoF, KZZ20_RS00850, KZZ20_RS00855, folK, KZZ20_RS03945, KZZ20_RS03940, KZZ20_RS03935, KZZ20_RS03930, KZZ20_RS03925, KZZ20_RS03920, KZZ20_RS03915